Pathway: Metabolic pathways - Tuanshanicoccus yangjingiae (part 1 of 2)
KEGG pathway tya01100
Organism: Tuanshanicoccus yangjingiae (Prokaryotes > Bacteria > Bacilli > Tuanshanicoccus)
The steps and any description are KEGG's general ones. This genome's genes are matched to them by orthology.
Only part of this genome's gene assignments is listed here.
Class: Pathway map

[Glycogen biosynthesis, glucose-1P => glycogen/starch (module M00854, complete in this genome)]
Step 1: D-Glucose 1-phosphate <=> UDP-glucose. UTP + D-Glucose 1-phosphate <=> Diphosphate + UDP-glucose (R00289, EC 2.7.7.9). Catalysed by UTP--glucose-1-phosphate uridylyltransferase: galU (JDW14_06330), galU (JDW14_08540).
Step 2: UDP-glucose <=> Amylose. Reaction R00292.
Step 3: From the substrate of step 1: D-Glucose 1-phosphate <=> ADP-glucose. ATP + D-Glucose 1-phosphate <=> Diphosphate + ADP-glucose (R00948, EC 2.7.7.27). Catalysed by glucose-1-phosphate adenylyltransferase: JDW14_02055.
Step 4: ADP-glucose <=> Amylose. ADP-glucose + Amylose <=> ADP + Amylose (R02421, EC 2.4.1.21). Catalysed by starch synthase: glgA (JDW14_02065).
Step 5: Amylose <=> Starch. Reaction R02110.

[UDP-GlcNAc biosynthesis, prokaryotes, Fru-6P => UDP-GlcNAc (module M00909, complete in this genome)]
Step 1: D-Fructose 6-phosphate <=> D-Glucosamine 6-phosphate. L-Glutamine + D-Fructose 6-phosphate <=> L-Glutamate + D-Glucosamine 6-phosphate (R00768, EC 2.6.1.16). Catalysed by glutamine---fructose-6-phosphate transaminase (isomerizing): glmS (JDW14_04375).
Step 2: D-Glucosamine 6-phosphate <=> alpha-D-Glucosamine 1-phosphate. Reaction R02060.
Step 3: alpha-D-Glucosamine 1-phosphate <=> N-Acetyl-alpha-D-glucosamine 1-phosphate. Acetyl-CoA + alpha-D-Glucosamine 1-phosphate <=> CoA + N-Acetyl-alpha-D-glucosamine 1-phosphate (R05332, EC 2.3.1.157). Catalysed by bifunctional UDP-N-acetylglucosamine pyrophosphorylase / glucosamine-1-phosphate N-acetyltransferase: glmU (JDW14_00120).
Step 4: N-Acetyl-alpha-D-glucosamine 1-phosphate <=> UDP-N-acetyl-alpha-D-glucosamine. UTP + N-Acetyl-alpha-D-glucosamine 1-phosphate <=> Diphosphate + UDP-N-acetyl-alpha-D-glucosamine (R00416, EC 2.7.7.23). Catalysed by bifunctional UDP-N-acetylglucosamine pyrophosphorylase / glucosamine-1-phosphate N-acetyltransferase: glmU.

[Cysteine biosynthesis, serine => cysteine (module M00021, complete in this genome)]
Step 1: L-Serine <=> O-Acetyl-L-serine. L-Serine + Acetyl-CoA <=> O-Acetyl-L-serine + CoA (R00586, EC 2.3.1.30). Catalysed by serine O-acetyltransferase: cysE (JDW14_03425).
Step 2: O-Acetyl-L-serine + Hydrogen sulfide <=> L-Cysteine. O-Acetyl-L-serine + Hydrogen sulfide <=> L-Cysteine + Acetate (R00897, EC 2.5.1.47). Catalysed by cysteine synthase: cysK (JDW14_03420).

[Galactose degradation, Leloir pathway, galactose => alpha-D-glucose-1P (module M00632, complete in this genome)]
Step 1: D-Galactose <=> alpha-D-Galactose. Reaction R10619.
Step 2: alpha-D-Galactose <=> alpha-D-Galactose 1-phosphate. Reaction R01092.
Step 3: alpha-D-Galactose 1-phosphate + UDP-glucose <=> UDP-alpha-D-galactose + D-Glucose 1-phosphate. UDP-glucose + alpha-D-Galactose 1-phosphate <=> D-Glucose 1-phosphate + UDP-alpha-D-galactose (R00955, EC 2.7.7.12). Catalysed by UDPglucose--hexose-1-phosphate uridylyltransferase: galT (JDW14_00700).
Step 4: UDP-alpha-D-galactose <=> UDP-glucose. UDP-glucose <=> UDP-alpha-D-galactose (R00291, EC 5.1.3.2). Catalysed by UDP-glucose 4-epimerase: galE (JDW14_06305).

[Pentose phosphate pathway (Pentose phosphate cycle) (module M00004, partly present)]
Step 1: beta-D-Glucose 6-phosphate <=> D-Glucono-1,5-lactone 6-phosphate. Reaction R02736 or R10907.
Step 2: D-Glucono-1,5-lactone 6-phosphate <=> 6-Phospho-D-gluconate. Reaction R02035.
Step 3: 6-Phospho-D-gluconate <=> D-Ribulose 5-phosphate. 6-Phospho-D-gluconate + NADP+ <=> D-Ribulose 5-phosphate + CO2 + NADPH + H+ (R01528, EC 1.1.1.44). Catalysed by 6-phosphogluconate dehydrogenase: gndA (JDW14_04695). Alternatively: 6-Phospho-D-gluconate + NAD+ <=> D-Ribulose 5-phosphate + CO2 + NADH + H+ (R10221, EC 1.1.1.343). Catalysed by 6-phosphogluconate dehydrogenase: gndA.
Step 4: D-Ribulose 5-phosphate <=> D-Xylulose 5-phosphate. Reaction R01529.
Step 5: From the product of step 3: D-Ribulose 5-phosphate <=> D-Ribose 5-phosphate. D-Ribose 5-phosphate <=> D-Ribulose 5-phosphate (R01056, EC 5.3.1.6). Catalysed by ribose 5-phosphate isomerase A: rpiA (JDW14_01535).
Step 6: D-Ribose 5-phosphate + D-Xylulose 5-phosphate <=> Sedoheptulose 7-phosphate + D-Glyceraldehyde 3-phosphate. Sedoheptulose 7-phosphate + D-Glyceraldehyde 3-phosphate <=> D-Ribose 5-phosphate + D-Xylulose 5-phosphate (R01641, EC 2.2.1.1). Catalysed by transketolase: tkt (JDW14_01085).
Step 7: Sedoheptulose 7-phosphate + D-Glyceraldehyde 3-phosphate <=> D-Erythrose 4-phosphate + D-Fructose 6-phosphate. Reaction R08575.
Step 8: D-Erythrose 4-phosphate + D-Xylulose 5-phosphate <=> D-Fructose 6-phosphate + D-Glyceraldehyde 3-phosphate. D-Fructose 6-phosphate + D-Glyceraldehyde 3-phosphate <=> D-Erythrose 4-phosphate + D-Xylulose 5-phosphate (R01067, EC 2.2.1.1). Catalysed by transketolase: tkt.
Step 9: D-Fructose 6-phosphate <=> alpha-D-Glucose 6-phosphate. Reaction R13199.
Step 10: alpha-D-Glucose 6-phosphate <=> beta-D-Glucose 6-phosphate. Reaction R02739.

[Adenine ribonucleotide biosynthesis, IMP => ADP,ATP (module M00049, partly present)]
Step 1: IMP <=> N6-(1,2-Dicarboxyethyl)-AMP. Reaction R01135.
Step 2: N6-(1,2-Dicarboxyethyl)-AMP <=> AMP. N6-(1,2-Dicarboxyethyl)-AMP <=> Fumarate + AMP (R01083, EC 4.3.2.2). Catalysed by adenylosuccinate lyase: purB (JDW14_06260).
Step 3: AMP <=> ADP. ATP + AMP <=> 2 ADP (R00127, EC 2.7.4.3). Catalysed by adenylate kinase: JDW14_00620.
Step 4: ADP <=> ATP. Reaction R00331.

[Further reactions]
  Acetyl-[acyl-carrier protein] + Malonyl-[acyl-carrier protein] <=> Acetoacetyl-[acp]. Acetyl-[acyl-carrier protein] + Malonyl-[acyl-carrier protein] <=> Acetoacetyl-[acp] + CO2 + Acyl-carrier protein (R04355, EC 2.3.1.179). Catalysed by 3-oxoacyl-[acyl-carrier-protein] synthase II: fabF (JDW14_05490).
  Butyryl-[acp] + Malonyl-[acyl-carrier protein] <=> 3-Oxohexanoyl-[acp]. Butyryl-[acp] + Malonyl-[acyl-carrier protein] <=> 3-Oxohexanoyl-[acp] + CO2 + Acyl-carrier protein (R04952, EC 2.3.1.179). Catalysed by 3-oxoacyl-[acyl-carrier-protein] synthase II: fabF.
  Hexanoyl-[acp] + Malonyl-[acyl-carrier protein] <=> 3-Oxooctanoyl-[acp]. Hexanoyl-[acp] + Malonyl-[acyl-carrier protein] <=> 3-Oxooctanoyl-[acp] + CO2 + Acyl-carrier protein (R04957, EC 2.3.1.179). Catalysed by 3-oxoacyl-[acyl-carrier-protein] synthase II: fabF.
  Octanoyl-[acp] + Malonyl-[acyl-carrier protein] <=> 3-Oxodecanoyl-[acp]. Octanoyl-[acp] + Malonyl-[acyl-carrier protein] <=> 3-Oxodecanoyl-[acp] + CO2 + Acyl-carrier protein (R04960, EC 2.3.1.179). Catalysed by 3-oxoacyl-[acyl-carrier-protein] synthase II: fabF.
  Decanoyl-[acp] + Malonyl-[acyl-carrier protein] <=> 3-Oxododecanoyl-[acp]. Decanoyl-[acp] + Malonyl-[acyl-carrier protein] <=> 3-Oxododecanoyl-[acp] + CO2 + Acyl-carrier protein (R04963, EC 2.3.1.179). Catalysed by 3-oxoacyl-[acyl-carrier-protein] synthase II: fabF.
  Dodecanoyl-[acyl-carrier protein] + Malonyl-[acyl-carrier protein] <=> 3-Oxotetradecanoyl-[acp]. Dodecanoyl-[acyl-carrier protein] + Malonyl-[acyl-carrier protein] <=> 3-Oxotetradecanoyl-[acp] + CO2 + Acyl-carrier protein (R04726, EC 2.3.1.179). Catalysed by 3-oxoacyl-[acyl-carrier-protein] synthase II: fabF.
  Tetradecanoyl-[acp] + Malonyl-[acyl-carrier protein] <=> 3-Oxohexadecanoyl-[acp]. Tetradecanoyl-[acp] + Malonyl-[acyl-carrier protein] <=> 3-Oxohexadecanoyl-[acp] + CO2 + Acyl-carrier protein (R04968, EC 2.3.1.179). Catalysed by 3-oxoacyl-[acyl-carrier-protein] synthase II: fabF.
  Acetyl-CoA <=> Malonyl-CoA. ATP + Acetyl-CoA + HCO3- <=> ADP + Orthophosphate + Malonyl-CoA (R00742, EC 6.4.1.2). Catalysed by acetyl-CoA carboxylase, biotin carboxylase subunit: accC (JDW14_05475), accC (JDW14_06590); acetyl-CoA carboxylase biotin carboxyl carrier protein: accB (JDW14_05485), accB (JDW14_06595).
  Catechol <=> 2-Hydroxymuconate semialdehyde. Catechol + Oxygen <=> 2-Hydroxymuconate semialdehyde (R00816, EC 1.13.11.2). Catalysed by catechol 2,3-dioxygenase: JDW14_06340.
  Acetaldehyde <=> Acetyl-CoA. Acetaldehyde + CoA + NAD+ <=> Acetyl-CoA + NADH + H+ (R00228, EC 1.2.1.10). Catalysed by acetaldehyde dehydrogenase / alcohol dehydrogenase: adhE (JDW14_06080).
  4-Methylcatechol <=> 2-Hydroxy-5-methyl-cis,cis-muconic semialdehyde. 4-Methylcatechol + Oxygen <=> 2-Hydroxy-5-methyl-cis,cis-muconic semialdehyde (R05295, EC 1.13.11.2). Catalysed by catechol 2,3-dioxygenase: JDW14_06340.
  2-Oxoglutarate <=> L-Glutamate. L-Glutamate + NADP+ + H2O <=> 2-Oxoglutarate + Ammonia + NADPH + H+ (R00248, EC 1.4.1.4). Catalysed by glutamate dehydrogenase (NADP+): gdhA (JDW14_07705).
  3-Phospho-D-glyceroyl phosphate <=> D-Glyceraldehyde 3-phosphate. D-Glyceraldehyde 3-phosphate + Orthophosphate + NAD+ <=> 3-Phospho-D-glyceroyl phosphate + NADH + H+ (R01061, EC 1.2.1.12). Catalysed by glyceraldehyde 3-phosphate dehydrogenase (phosphorylating): gap (JDW14_08460).
  1-(5'-Phosphoribosyl)-5-amino-4-(N-succinocarboxamide)-imidazole <=> 1-(5'-Phosphoribosyl)-5-amino-4-imidazolecarboxamide. 1-(5'-Phosphoribosyl)-5-amino-4-(N-succinocarboxamide)-imidazole <=> Fumarate + 1-(5'-Phosphoribosyl)-5-amino-4-imidazolecarboxamide (R04559, EC 4.3.2.2). Catalysed by adenylosuccinate lyase: purB.
  (R)-Mevalonate <=> (R)-5-Phosphomevalonate. ATP + (R)-Mevalonate <=> ADP + (R)-5-Phosphomevalonate (R02245, EC 2.7.1.36). Catalysed by mevalonate kinase: mvk (JDW14_07010).
  D-Fructose 6-phosphate <=> D-Fructose 1,6-bisphosphate. ATP + D-Fructose 6-phosphate <=> ADP + D-Fructose 1,6-bisphosphate (R00756, EC 2.7.1.11). Catalysed by 6-phosphofructokinase 1: pfkA (JDW14_03985).
  2-Phospho-D-glycerate <=> Phosphoenolpyruvate. 2-Phospho-D-glycerate <=> Phosphoenolpyruvate + H2O (R00658, EC 4.2.1.11). Catalysed by enolase 1/2/3: eno (JDW14_08440).
  Phosphoenolpyruvate <=> Pyruvate. ATP + Pyruvate <=> ADP + Phosphoenolpyruvate (R00200, EC 2.7.1.40). Catalysed by pyruvate kinase: pyk (JDW14_03990).
  L-Glutamate <=> L-Glutamyl-tRNA(Glu). tRNA(Glu) + L-Glutamate + ATP <=> L-Glutamyl-tRNA(Glu) + Diphosphate + AMP (R05578, EC 6.1.1.24). Catalysed by nondiscriminating glutamyl-tRNA synthetase: JDW14_00225.
  Glycine <=> Ammonia. Glycine + Tetrahydrofolate + NAD+ <=> 5,10-Methylenetetrahydrofolate + Ammonia + CO2 + NADH + H+ (R01221, EC 1.4.1.27). Catalysed by dihydrolipoyl dehydrogenase: lpdA (JDW14_02125).
  Malonyl-[acp] methyl ester <=> 3-Ketoglutaryl-[acp] methyl ester. Malonyl-[acp] methyl ester + Malonyl-[acyl-carrier protein] <=> 3-Ketoglutaryl-[acp] methyl ester + CO2 + Acyl-carrier protein (R10115, EC 2.3.1.179). Catalysed by 3-oxoacyl-[acyl-carrier-protein] synthase II: fabF.
  Glutaryl-[acp] methyl ester <=> 3-Ketopimeloyl-[acp] methyl ester. Glutaryl-[acp] methyl ester + Malonyl-[acyl-carrier protein] <=> 3-Ketopimeloyl-[acp] methyl ester + CO2 + Acyl-carrier protein (R10119, EC 2.3.1.179). Catalysed by 3-oxoacyl-[acyl-carrier-protein] synthase II: fabF.
  Guanosine <=> alpha-D-Ribose 1-phosphate. Guanosine + Orthophosphate <=> Guanine + alpha-D-Ribose 1-phosphate (R02147, EC 2.4.2.1). Catalysed by purine-nucleoside phosphorylase: deoD (JDW14_05825).
  Adenylyl-[sulfur-carrier protein] <=> Thiocarboxy-[sulfur-carrier protein]. [Enzyme]-S-sulfanylcysteine + Adenylyl-[sulfur-carrier protein] + Reduced acceptor <=> AMP + Thiocarboxy-[sulfur-carrier protein] + [Enzyme]-cysteine + Acceptor (R07461, EC 2.8.1.4). Catalysed by tRNA uracil 4-sulfurtransferase: thiI (JDW14_02550).
  N-Acetyl-L-2-amino-6-oxopimelate <=> N6-Acetyl-LL-2,6-diaminoheptanedioate. N6-Acetyl-LL-2,6-diaminoheptanedioate + 2-Oxoglutarate <=> N-Acetyl-L-2-amino-6-oxopimelate + L-Glutamate (R04467, EC 2.6.1.-). Catalysed by aminotransferase: JDW14_09610.
  meso-2,6-Diaminoheptanedioate <=> L-Lysine. meso-2,6-Diaminoheptanedioate <=> L-Lysine + CO2 (R00451, EC 4.1.1.20). Catalysed by diaminopimelate decarboxylase: lysA (JDW14_04390).
  beta-D-Glucuronoside <=> D-Glucuronate. H2O + beta-D-Glucuronoside <=> D-Glucuronate + Alcohol (R01478, EC 3.2.1.31). Catalysed by beta-glucuronidase: uidA (JDW14_09025), uidA (JDW14_09505).
  D-Xylulose <=> D-Xylulose 5-phosphate. ATP + D-Xylulose <=> ADP + D-Xylulose 5-phosphate (R01639, EC 2.7.1.17). Catalysed by xylulokinase: xylB (JDW14_06440).
  L-Homoserine <=> O-Succinyl-L-homoserine. Succinyl-CoA + L-Homoserine <=> CoA + O-Succinyl-L-homoserine (R01777, EC 2.3.1.46). Catalysed by homoserine O-succinyltransferase/O-acetyltransferase: metA (JDW14_08325).
  L-Cystathionine <=> L-Homocysteine. L-Cystathionine + H2O <=> L-Homocysteine + Ammonia + Pyruvate (R01286, EC 4.4.1.13). Catalysed by cysteine-S-conjugate beta-lyase: JDW14_06170.
  (GlcA)2 (GlcNAc)1 (S)1 <=> (GlcA)1 (GlcNAc)1 (S)1. G13040 + H2O <=> G09660 + D-Glucuronate (R07818, EC 3.2.1.31). Catalysed by beta-glucuronidase: uidA.
  Deamino-NAD+ <=> NAD+. ATP + Deamino-NAD+ + Ammonia <=> AMP + Diphosphate + NAD+ (R00189, EC 6.3.1.5). Catalysed by NAD+ synthase: nadE (JDW14_00135).
  ADP <=> dADP. dADP + Thioredoxin disulfide + H2O <=> Thioredoxin + ADP (R02017, EC 1.17.4.1). Catalysed by ribonucleoside-diphosphate reductase alpha chain: nrdE (JDW14_01130).
  GDP <=> dGDP. dGDP + Thioredoxin disulfide + H2O <=> GDP + Thioredoxin (R02019, EC 1.17.4.1). Catalysed by ribonucleoside-diphosphate reductase alpha chain: nrdE.
  CDP <=> dCDP. dCDP + Thioredoxin disulfide + H2O <=> Thioredoxin + CDP (R02024, EC 1.17.4.1). Catalysed by ribonucleoside-diphosphate reductase alpha chain: nrdE.
  UDP <=> dUDP. dUDP + Thioredoxin disulfide + H2O <=> Thioredoxin + UDP (R02018, EC 1.17.4.1). Catalysed by ribonucleoside-diphosphate reductase alpha chain: nrdE.
  Enzyme N6-(dihydrolipoyl)lysine <=> Enzyme N6-(lipoyl)lysine. Enzyme N6-(dihydrolipoyl)lysine + NAD+ <=> Enzyme N6-(lipoyl)lysine + NADH + H+ (R07618, EC 1.8.1.4). Catalysed by dihydrolipoyl dehydrogenase: lpdA.
  Pantetheine 4'-phosphate <=> Dephospho-CoA. ATP + Pantetheine 4'-phosphate <=> Diphosphate + Dephospho-CoA (R03035, EC 2.7.7.3). Catalysed by pantetheine-phosphate adenylyltransferase: coaD (JDW14_03610).
  L-2-Amino-6-oxoheptanedioate <=> meso-2,6-Diaminoheptanedioate. meso-2,6-Diaminoheptanedioate + NADP+ + H2O <=> L-2-Amino-6-oxoheptanedioate + Ammonia + NADPH + H+ (R02755, EC 1.4.1.16). Catalysed by diaminopimelate dehydrogenase: JDW14_02080.
  Acetyl phosphate <=> Acetyl-CoA. Acetyl-CoA + Orthophosphate <=> CoA + Acetyl phosphate (R00230, EC 2.3.1.8). Catalysed by phosphate acetyltransferase: pta (JDW14_07765).
  10-Formyltetrahydrofolate <=> 5,10-Methenyltetrahydrofolate. 5,10-Methenyltetrahydrofolate + H2O <=> 10-Formyltetrahydrofolate + H+ (R01655, EC 3.5.4.9). Catalysed by methylenetetrahydrofolate dehydrogenase (NADP+) / methenyltetrahydrofolate cyclohydrolase: folD (JDW14_07595).
  5,10-Methenyltetrahydrofolate <=> 5,10-Methylenetetrahydrofolate. 5,10-Methylenetetrahydrofolate + NADP+ <=> 5,10-Methenyltetrahydrofolate + NADPH (R01220, EC 1.5.1.5). Catalysed by methylenetetrahydrofolate dehydrogenase (NADP+) / methenyltetrahydrofolate cyclohydrolase: folD.
  (R)-5-Diphosphomevalonate <=> Isopentenyl diphosphate. ATP + (R)-5-Diphosphomevalonate <=> ADP + Orthophosphate + Isopentenyl diphosphate + CO2 (R01121, EC 4.1.1.33). Catalysed by diphosphomevalonate decarboxylase: mvaD (JDW14_07015).
  Inosine <=> Hypoxanthine. Inosine + Orthophosphate <=> Hypoxanthine + alpha-D-Ribose 1-phosphate (R01863, EC 2.4.2.1). Catalysed by purine-nucleoside phosphorylase: deoD.
  Thiamine <=> Thiamin diphosphate. ATP + Thiamine <=> AMP + Thiamin diphosphate (R00619, EC 2.7.6.2). Catalysed by thiamine pyrophosphokinase: JDW14_01330.
  Orotidine 5'-phosphate <=> UMP. Orotidine 5'-phosphate <=> UMP + CO2 (R00965, EC 4.1.1.23). Catalysed by orotidine-5'-phosphate decarboxylase: pyrF (JDW14_00105).
  Ammonia <=> L-Glutamine. ATP + L-Glutamate + Ammonia <=> ADP + Orthophosphate + L-Glutamine (R00253, EC 6.3.1.2). Catalysed by glutamine synthetase: glnA (JDW14_00100).
  D-Glucuronate <=> D-Fructuronate (R01482, EC 5.3.1.12). Catalysed by glucuronate isomerase: uxaC (JDW14_09315), uxaC (JDW14_09490).
  D-Galacturonate <=> D-Tagaturonate (R01983, EC 5.3.1.12). Catalysed by glucuronate isomerase: uxaC.
  Decaprenol phosphate + UDP-N-acetyl-D-glucosamine <=> GlcNAc-pyrophosphoryldecaprenol. UDP-N-acetyl-D-glucosamine + Decaprenol phosphate <=> UMP + GlcNAc-pyrophosphoryldecaprenol (R12075, EC 2.7.8.35). Catalysed by UDP-GlcNAc:undecaprenyl-phosphate/decaprenyl-phosphate GlcNAc-1-phosphate transferase: JDW14_00140.
  Xanthosine 5'-phosphate <=> GMP. ATP + Xanthosine 5'-phosphate + Ammonia <=> AMP + Diphosphate + GMP (R01230, EC 6.3.5.2). Catalysed by GMP synthase (glutamine-hydrolysing): guaA (JDW14_07000).
  Xanthosine 5'-phosphate <=> GMP. ATP + Xanthosine 5'-phosphate + L-Glutamine + H2O <=> AMP + Diphosphate + GMP + L-Glutamate (R01231, EC 6.3.5.2). Catalysed by GMP synthase (glutamine-hydrolysing): guaA.
  (S)-1-Pyrroline-5-carboxylate <=> L-Proline. L-Proline + NADP+ <=> (S)-1-Pyrroline-5-carboxylate + NADPH + H+ (R01251, EC 1.5.1.2). Catalysed by pyrroline-5-carboxylate reductase: proC (JDW14_07700).
  Dihydrolipoylprotein <=> Lipoylprotein. Dihydrolipoylprotein + NAD+ <=> Lipoylprotein + NADH + H+ (R03815, EC 1.8.1.4). Catalysed by dihydrolipoyl dehydrogenase: lpdA.
  UDP-2-acetamido-2,6-dideoxy-beta-L-talose <=> UDP-N-acetyl-beta-L-fucosamine (R10676, EC 5.1.3.28). Catalysed by UDP-N-acetyl-L-fucosamine synthase: wecB (JDW14_07350).
  (S)-1-Pyrroline-5-carboxylate <=> L-Proline. L-Proline + NAD+ <=> (S)-1-Pyrroline-5-carboxylate + NADH + H+ (R01248, EC 1.5.1.2). Catalysed by pyrroline-5-carboxylate reductase: proC.
  Starch <=> D-Glucose 1-phosphate. Starch + Orthophosphate <=> Amylose + D-Glucose 1-phosphate (R02111, EC 2.4.1.1). Catalysed by 4-alpha-glucanotransferase: malQ (JDW14_02915); pullulanase: pulA (JDW14_02565).
  2-Oxoadipate <=> Glutaryl-CoA. 2-Oxoadipate + CoA + NAD+ <=> Glutaryl-CoA + CO2 + NADH + H+ (R01933, EC 1.2.1.-). Catalysed by dihydrolipoyl dehydrogenase: lpdA.
  Malonyl-[acyl-carrier protein] + Hexadecanoyl-[acp] <=> 3-Oxostearoyl-[acp]. Hexadecanoyl-[acp] + Malonyl-[acyl-carrier protein] <=> 3-Oxostearoyl-[acp] + Acyl-carrier protein + CO2 (R07762, EC 2.3.1.179). Catalysed by 3-oxoacyl-[acyl-carrier-protein] synthase II: fabF.
  Octanoic acid <=> [Lipoyl-carrier protein E2]-N6-octanoyl-L-lysine. ATP + Octanoic acid + Lipoyl-carrier protein E2 <=> [Lipoyl-carrier protein E2]-N6-octanoyl-L-lysine + AMP + Diphosphate (R12429, EC 6.3.1.20). Catalysed by lipoate---protein ligase: JDW14_09135.
  CoA <=> Acyl-carrier protein. CoA + Apo-[acyl-carrier protein] <=> Adenosine 3',5'-bisphosphate + Acyl-carrier protein (R01625, EC 2.7.8.7). Catalysed by holo-[acyl-carrier protein] synthase: acpS (JDW14_08780).
  Propanoyl-CoA <=> Propanoyl phosphate. Propanoyl-CoA + Orthophosphate <=> Propanoyl phosphate + CoA (R00921, EC 2.3.1.8). Catalysed by phosphate acetyltransferase: pta.
  L-Glutamate <=> D-Glutamate (R00260, EC 5.1.1.3). Catalysed by glutamate racemase: racE (JDW14_03900).
  Pyruvate <=> Acetyl-CoA. Pyruvate + CoA + NAD+ <=> Acetyl-CoA + CO2 + NADH + H+ (R00209, EC 1.2.1.104). Catalysed by pyruvate dehydrogenase E1 component subunit alpha: pdhA (JDW14_02110); dihydrolipoyl dehydrogenase: lpdA.
  Pyruvate <=> Acetyl-CoA. Acetyl-CoA + Formate <=> CoA + Pyruvate (R00212, EC 2.3.1.54). Catalysed by formate C-acetyltransferase: pflB (JDW14_08415).
  Pyruvate <=> L-Cysteine. L-Cysteine + H2O <=> Hydrogen sulfide + Pyruvate + Ammonia (R00782, EC 4.4.1.13). Catalysed by cysteine-S-conjugate beta-lyase: JDW14_06170.
  L-Cystine <=> Thiocysteine. L-Cystine + H2O <=> Pyruvate + Ammonia + Thiocysteine (R02408, EC 4.4.1.13). Catalysed by cysteine-S-conjugate beta-lyase: JDW14_06170.
  Phosphoenolpyruvate <=> Pyruvate. Nucleoside triphosphate + Pyruvate <=> NDP + Phosphoenolpyruvate (R02320, EC 2.7.1.40). Catalysed by pyruvate kinase: pyk.
  Oxaloacetate <=> Pyruvate. Oxaloacetate + 2 Sodium cation <=> Pyruvate + CO2 + 2 Sodium cation (R12212, EC 7.2.4.2). Catalysed by oxaloacetate decarboxylase (Na+ extruding) subunit alpha: JDW14_02850.
  2-Oxoglutarate <=> Succinyl-CoA. 2-Oxoglutarate + CoA + NAD+ <=> Succinyl-CoA + CO2 + NADH + H+ (R08549, EC 1.2.1.105). Catalysed by dihydrolipoyl dehydrogenase: lpdA.
  2-Hydroxy-6-oxoocta-2,4,7-trienoate <=> 3-Vinylcatechol. 3-Vinylcatechol + Oxygen <=> 2-Hydroxy-6-oxoocta-2,4,7-trienoate (R05404, EC 1.13.11.2). Catalysed by catechol 2,3-dioxygenase: JDW14_06340.
  Mandelonitrile <=> Prunasin. Prunasin + H2O <=> Mandelonitrile + D-Glucose (R02558, EC 3.2.1.21). Catalysed by beta-glucosidase: JDW14_04985.
  Prunasin <=> Amygdalin. Prunasin + D-Glucose <=> Amygdalin + H2O (R02985, EC 3.2.1.21). Catalysed by beta-glucosidase: JDW14_04985.
  Quercetin <=> Isoquercitrin. Isoquercitrin + H2O <=> Quercetin + beta-D-Glucose (R13065, EC 3.2.1.21). Catalysed by beta-glucosidase: JDW14_04985.
  Glycerone phosphate <=> Methylglyoxal. Glycerone phosphate <=> Methylglyoxal + Orthophosphate (R01016, EC 4.2.3.3). Catalysed by methylglyoxal synthase: JDW14_07625.
  Glycerone phosphate <=> 2-Deoxy-5-keto-D-gluconic acid 6-phosphate. 2-Deoxy-5-keto-D-gluconic acid 6-phosphate <=> 3-Oxopropanoate + Glycerone phosphate (R05378, EC 4.1.2.29). Catalysed by 6-phospho-5-dehydro-2-deoxy-D-gluconate aldolase: fba (JDW14_08605).
  GDP <=> GTP. GTP + Pyruvate <=> GDP + Phosphoenolpyruvate (R00430, EC 2.7.1.40). Catalysed by pyruvate kinase: pyk.
